One subsystem of KBase model GCF_000233775.1, a genome-scale metabolic model of Thermovirga lienii DSM 17291: 11 reactions and 10 genes.
The model file names no subsystems; reactions are grouped by the subsystem or pathway that their identifiers have in BiGG, VMH, KEGG or MetaCyc, so a group may be only a fragment of its pathway.

- CoA + apo-ACP ⇌ Adenosine 3-5-bisphosphate + ACP in the cytosol. CoA:apo-[acyl-carrier-protein] pantetheinephosphotransferase (EC 2.7.8.-, 2.7.8.7), encoded by TLIE_RS04880.
- ATP + PAN ⇌ ADP + H+ + 4-phosphopantothenate in the cytosol. ATP:pantothenate 4'-phosphotransferase (EC 2.7.1.33), encoded by TLIE_RS06515.
- CTP + L-Cysteine + 4-phosphopantothenate → PPi + CMP + 2 H+ + (R)-4'-Phosphopantothenoyl-L-cysteine in the cytosol. (R)-4'-Phosphopantothenate:L-cysteine ligase (EC 6.3.2.5), encoded by TLIE_RS05810.
- H+ + (R)-4'-Phosphopantothenoyl-L-cysteine → CO2 + Phosphopantetheine in the cytosol. N-[(R)-4'-Phosphopantothenoyl]-L-cysteine carboxy-lyase (EC 4.1.1.36), encoded by TLIE_RS05810.
- ATP + Phosphopantetheine ⇌ PPi + Dephospho-CoA in the cytosol. ATP:pantetheine-4'-phosphate adenylyltransferase (EC 2.7.7.3), encoded by TLIE_RS05750.
- ATP + Dephospho-CoA → ADP + CoA + H+ in the cytosol. ATP:dephospho-CoA 3'-phosphotransferase (EC 2.7.1.24), encoded by TLIE_RS06065.
- ATP + L-Cysteine + 4-phosphopantothenate → PPi + AMP + 2 H+ + (R)-4'-Phosphopantothenoyl-L-cysteine in the cytosol. (R)-4'-Phosphopantothenate:L-cysteine ligase (EC 6.3.2.5, 6.3.2.51), encoded by TLIE_RS05810.
- NADP + Pantoate ⇌ NADPH + H+ + 2-Dehydropantoate in the cytosol. (R)-Pantoate:NADP+ 2-oxidoreductase (EC 1.1.1.169), encoded by TLIE_RS00725 or TLIE_RS02550.
- H2O + 3-Methyl-2-oxobutanoate + 5-10-Methylenetetrahydrofolate ⇌ Tetrahydrofolate + 2-Dehydropantoate in the cytosol. 5,10-Methylenetetrahydrofolate:3-methyl-2-oxobutanoate hydroxymethyltransferase (EC 2.1.2.11), encoded by TLIE_RS06445.
- NADPH + H+ + ALCTT ⇌ NADP + 2,3-Dihydroxy-isovalerate in the cytosol. 2,3-Dihydroxy-3-methylbutanoate:NADP+ oxidoreductase (isomerizing) (EC 1.1.1.86), encoded by TLIE_RS00725.
- 2,3-Dihydroxy-isovalerate → H2O + 3-Methyl-2-oxobutanoate in the cytosol. 2,3-Dihydroxy-3-methylbutanoate hydro-lyase (EC 4.2.1.9), encoded by TLIE_RS00740 and TLIE_RS00145.

Genes: TLIE_RS05810, TLIE_RS00740, TLIE_RS00145, TLIE_RS06065, TLIE_RS05750, TLIE_RS04880, TLIE_RS06515, TLIE_RS00725, TLIE_RS02550, TLIE_RS06445

Subsystem: Pantothenate and CoA biosynthesis